workspaceFinalTests12thSep (franciscozorrilla/Chalmers-iGEM2018): Nucleotide metabolism
Organism: an organism or community that the file does not name
54 reactions.

1. Nucleoside-Triphosphate Diphosphatase (HMR_3966), EC 3.6.1.19
   ATP + H2O → AMP + PPi  (system)

2. HMR_3967, EC 2.7.4.14
   CDP + GDP ⇌ CMP + GTP  (system)

3. HMR_4024, EC 2.7.4.14, 2.7.4.25
   ADP + CDP ⇌ ATP + CMP  (system)

4. HMR_4054, EC 2.7.1.21
   ATP + thymidine → ADP + dTMP  (system)

5. HMR_4136, EC 3.6.5.1, 3.6.5.2, 3.6.5.3, 3.6.5.4, 3.6.5.5, 3.6.5.6
   GTP + H2O → GDP + Pi  (system)

6. HMR_4180, EC 2.7.1.48
   ATP + cytidine → ADP + CMP  (system)

7. HMR_4185, EC 2.7.7.4
   ATP + sulfate → adenylyl sulfate + PPi  (system)

8. HMR_4186, EC 2.7.1.25
   adenylyl sulfate + ATP → ADP + PAPS  (system)

9. HMR_4342, EC 3.6.1.5, 3.6.1.6
   H2O + IDP → IMP + Pi  (system)

10. HMR_4516, EC 3.6.1.12
   dCDP + H2O → dCMP + Pi  (system)

11. HMR_4507, EC 3.5.4.12
   dCMP + H2O → dUMP + NH3  (system)

12. HMR_3968, EC 2.7.4.9
   ADP + dUDP ⇌ ATP + dUMP  (system)

13. HMR_4640, EC 2.7.4.4, 2.7.4.9
   ATP + dUMP → ADP + dUDP  (system)

14. HMR_3965, EC 3.6.1.23
   dUDP + H2O → dUMP + Pi  (system)

15. HMR_8450, EC 2.7.4.14
   dCDP + dGDP ⇌ dCMP + dGTP  (system)

16. HMR_8452, EC 2.7.4.14
   2 dCDP ⇌ dCMP + dCTP  (system)

17. HMR_8454, EC 2.7.4.14
   dADP + dCDP ⇌ dATP + dCMP  (system)

18. HMR_7160, EC 2.7.7.7
   0.3 dATP + 0.2 dCTP + 0.2 dGTP + 0.3 dTTP → DNA + PPi  (system)

19. HMR_7163, EC 3.1.11.2
   DNA + H2O → 0.3 dAMP + 0.2 dCMP + 0.2 dGMP + 0.3 dTMP  (system)

20. HMR_7802, EC 2.7.4.3
   2 dADP ⇌ dAMP + dATP  (system)

21. HMR_7869, EC 2.7.4.14
   dADP + UDP ⇌ dATP + UMP  (system)

22. HMR_8469, EC 2.7.4.14
   CDP + dADP ⇌ CMP + dATP  (system)

23. HMR_7863, EC 2.7.4.14
   CDP + UDP ⇌ CTP + UMP  (system)

24. HMR_7161, EC 2.7.7.6, 2.7.7.19, 2.7.7.52
   0.18 ATP + 0.3 CTP + 0.34 GTP + 0.18 UTP → PPi + RNA  (system)

25. HMR_7164, EC 3.1.11.2
   H2O + RNA → 0.18 AMP + 0.3 CMP + 0.34 GMP + 0.18 UMP  (system)

26. HMR_7865, EC 2.7.4.14
   2 UDP ⇌ UMP + UTP  (system)

27. HMR_7867, EC 2.7.4.14
   GDP + UDP ⇌ GTP + UMP  (system)

28. HMR_7871, EC 2.7.4.14
   dCDP + UDP ⇌ dCTP + UMP  (system)

29. HMR_8471, EC 2.7.4.14
   CDP + dCDP ⇌ CMP + dCTP  (system)

30. HMR_7873, EC 2.7.4.14
   dGDP + UDP ⇌ dGTP + UMP  (system)

31. HMR_8448, EC 2.7.4.14
   CDP + dGDP ⇌ CMP + dGTP  (system)

32. HMR_4061, EC 3.6.1.39, 3.6.1.5
   H2O + UTP → Pi + UDP  (system)

33. HMR_8456, EC 2.7.4.14
   dCDP + UDP ⇌ dCMP + UTP  (system)

34. HMR_8460, EC 2.7.4.14
   CDP + dCDP ⇌ CTP + dCMP  (system)

35. HMR_8465, EC 2.7.4.14
   2 CDP ⇌ CMP + CTP  (system)

36. HMR_8461, EC 2.7.4.14, 2.7.4.3
   dCDP + GDP ⇌ dCMP + GTP  (system)

37. HMR_8478, EC 2.7.1.74
   ADP + dCMP ⇌ ATP + deoxycytidine  (system)

38. HMR_8479, EC 2.7.1.74
   dCMP + UDP ⇌ deoxycytidine + UTP  (system)

39. HMR_8467, EC 2.7.4.14
   CDP + UDP ⇌ CMP + UTP  (system)

40. HMR_4633, EC 2.7.1.76
   ATP + deoxyadenosine → ADP + dAMP  (system)

41. HMR_4680, EC 2.4.2.3
   2-deoxy-D-ribose-1-phosphate + uracil ⇌ deoxyuridine + Pi  (system)

42. HMR_4641, EC 2.7.1.21
   ATP + deoxyuridine → ADP + dUMP  (system)

43. HMR_4806, EC 2.1.2.2
   10-formyl-THF + GAR → N-formyl-GAR + THF  (system)

44. HMR_7162, EC 2.7.7.8
   0.18 ADP + 0.3 CDP + 0.34 GDP + 0.18 UDP → Pi + RNA  (system)

45. HMR_7800, EC 2.7.4.10, 2.7.4.3
   ADP + GDP ⇌ AMP + GTP  (system)

46. HMR_7878, EC 2.7.4.6
   ADP + dITP ⇌ ATP + dIDP  (system)

47. HMR_7879, EC 3.6.1.19
   dITP + H+ + H2O → dIMP + PPi  (system)

48. HMR_7880, EC 3.1.3.-
   dIMP + H2O → deoxyinosine + H+ + Pi  (system)

49. HMR_8443, EC 3.6.1.13
   ADP-glucose + H2O → AMP + glucose-1-phosphate  (system)

50. HMR_8444, EC 3.6.1.13
   ADP-mannose + H2O → AMP + mannose-1-phosphate  (system)

51. HMR_8474, EC 3.6.1.5, 3.6.1.6, 3.6.1.42
   ATP + 2 H2O → AMP + 2 Pi  (system)

52. HMR_8486, EC 2.4.2.1
   adenosine + Pi ⇌ adenine + ribose-1-phosphate  (system)

53. HMR_8488, EC 3.6.1.19
   H2O + XTP → PPi + xanthosine-5-phosphate  (system)

54. HMR_8489, EC 3.6.1.19
   H2O + ITP → IMP + PPi  (system)